Purine metabolism in Eggerthella sp. CAG:298 (metagenomic species pangenome msp_0584)
Subsystem of Gut microbiome atlas model msp_0584, a genome-scale metabolic model of Eggerthella sp. CAG:298 (metagenomic species pangenome msp_0584). It holds 64 reactions.
The model file names no subsystems; reactions are grouped by the subsystem or pathway that their identifiers have in BiGG, VMH, KEGG or MetaCyc, so a group may be only a fragment of its pathway.

1. ATP phosphohydrolase (protein-secreting), EC 3.6.1.3, 3.6.1.5, 3.6.1.8, 3.6.1.15, 3.6.3.1, 3.6.3.2, 3.6.3.3, 3.6.3.4, 3.6.3.5, 3.6.3.6, 3.6.3.7, 3.6.3.8, 3.6.3.9, 3.6.3.10, 3.6.3.11, 3.6.3.12, 3.6.3.14, 3.6.3.15, 3.6.3.16, 3.6.3.17, 3.6.3.18, 3.6.3.19, 3.6.3.20, 3.6.3.21, 3.6.3.22, 3.6.3.23, 3.6.3.24, 3.6.3.25, 3.6.3.26, 3.6.3.27, 3.6.3.28, 3.6.3.29, 3.6.3.30, 3.6.3.31, 3.6.3.32, 3.6.3.33, 3.6.3.34, 3.6.3.35, 3.6.3.36, 3.6.3.37, 3.6.3.38, 3.6.3.39, 3.6.3.40, 3.6.3.41, 3.6.3.42, 3.6.3.43, 3.6.3.44, 3.6.3.46, 3.6.3.47, 3.6.3.48, 3.6.3.49, 3.6.3.50, 3.6.3.51, 3.6.3.52, 3.6.3.53, 3.6.4.1, 3.6.4.2, 3.6.4.3, 3.6.4.4, 3.6.4.5, 3.6.4.6, 3.6.4.7, 3.6.4.8, 3.6.4.9, 3.6.4.10, 3.6.4.11, 3.6.1.-
   H2O + ATP => ADP + Phosphate + H+  (cytosol)

2. ATP pyrophosphohydrolase, EC 3.6.1.8
   H2O + ATP => PPi + AMP  (cytosol)

3. ATP pyrophosphate-lyase (cyclizing), EC 4.6.1.1
   ATP => PPi + cAMP  (cytosol)

4. ATP:AMP phosphotransferase, EC 2.7.4.3
   ATP + AMP <=> 2 ADP  (cytosol)

5. ATP:carbamate phosphotransferase, EC 2.7.2.2
   ATP + CO2 + NH3 <=> ADP + H+ + Carbamoylphosphate  (cytosol)

6. AMP phosphoribohydrolase, EC 3.2.2.4
   H2O + AMP <=> ribose-5-phosphate + Adenine  (cytosol)

7. AMP:pyrophosphate phosphoribosyltransferase, EC 2.4.2.7, 2.4.2.8
   PRPP + Adenine => PPi + AMP  (cytosol)

8. Adenosine ribohydrolase, EC 3.2.2.1, 3.2.2.7, 3.2.2.8
   H2O + Adenosine <=> D-Ribose + Adenine  (cytosol)

9. Guanosine ribohydrolase, EC 3.2.2.1, 3.2.2.8
   H2O + Guanosine <=> D-Ribose + Guanine  (cytosol)

10. Inosine ribohydrolase, EC 3.2.2.1, 3.2.2.2, 3.2.2.8
   H2O + Inosine <=> D-Ribose + HYXN  (cytosol)

11. Xanthosine ribohydrolase, EC 3.2.2.1, 3.2.2.8
   H2O + Xanthosine <=> D-Ribose + XAN  (cytosol)

12. XMP:pyrophosphate phosphoribosyltransferase, EC 2.4.2.22, 2.4.2.8
   PRPP + XAN => PPi + XMP  (cytosol)

13. IMP:NAD+ oxidoreductase, EC 1.1.1.205
   H2O + NAD + IMP <=> NADH + H+ + XMP  (cytosol)

14. Xanthosine-5'-phosphate:L-glutamine amido-ligase (AMP-forming), EC 6.3.5.2
   H2O + ATP + L-Glutamine + XMP => PPi + AMP + L-Glutamate + H+ + GMP  (cytosol)

15. ATP:(d)GMP phosphotransferase, EC 2.7.4.8
   ATP + GMP <=> ADP + GDP  (cytosol)

16. Guanosine 5'-monophosphate phosphohydrolase, EC 3.1.3.5, 3.1.3.5
   H2O + GMP => Phosphate + H+ + Guanosine  (cytosol)

17. guanosine:orthophosphate ribosyltransferase, EC 2.4.2.1, 2.4.2.15
   Phosphate + H+ + Guanosine <=> Guanine + Ribose 1-phosphate  (cytosol)

18. GMP:pyrophosphate phosphoribosyltransferase, EC 2.4.2.7, 2.4.2.8, 2.4.2.22
   PRPP + Guanine => PPi + GMP  (cytosol)

19. Guanine aminohydrolase, EC 3.5.4.3
   H2O + H+ + Guanine => NH3 + XAN  (cytosol)

20. Xanthosine:orthophosphate ribosyltransferase, EC 2.4.2.1
   Phosphate + H+ + Xanthosine <=> XAN + Ribose 1-phosphate  (cytosol)

21. Adenosine:orthophosphate ribosyltransferase, EC 2.4.2.1
   Phosphate + H+ + Adenosine <=> Adenine + Ribose 1-phosphate  (cytosol)

22. Deoxyadenosine:orthophosphate ribosyltransferase, EC 2.4.2.1, 2.4.2.4
   Phosphate + H+ + Deoxyadenosine <=> Adenine + deoxyribose-1-phosphate  (cytosol)

23. Deoxyguanosine:orthophosphate ribosyltransferase, EC 2.4.2.1, 2.4.2.4
   Phosphate + H+ + Deoxyguanosine <=> Guanine + deoxyribose-1-phosphate  (cytosol)

24. Deoxyinosine:orthophosphate ribosyltransferase, EC 2.4.2.1, 2.4.2.4
   Phosphate + H+ + Deoxyinosine <=> HYXN + deoxyribose-1-phosphate  (cytosol)

25. IMP:pyrophosphate phosphoribosyltransferase, EC 2.4.2.8
   PRPP + HYXN => PPi + IMP  (cytosol)

26. Inosine 5'-monophosphate phosphohydrolase, EC 3.1.3.5, 3.1.3.5
   H2O + IMP => Phosphate + H+ + Inosine  (cytosol)

27. inosine:orthophosphate ribosyltransferase, EC 2.4.2.1, 2.4.2.15
   Phosphate + H+ + Inosine <=> HYXN + Ribose 1-phosphate  (cytosol)

28. IMP 1,2-hydrolase (decyclizing), EC 3.5.4.10
   H2O + IMP <=> FAICAR  (cytosol)

29. IMP:L-aspartate ligase (GDP-forming), EC 6.3.4.4
   GTP + L-Aspartate + IMP <=> Phosphate + GDP + 2 H+ + Adenylosuccinate  (cytosol)

30. N6-(1,2-Dicarboxyethyl)AMP AMP-lyase, EC 4.3.2.2
   Adenylosuccinate <=> AMP + Fumarate  (cytosol)

31. 1-(5'-Phosphoribosyl)-5-amino-4-(N-succinocarboxamide)-imidazole, EC 4.3.2.2
   SAICAR <=> Fumarate + AICAR  (cytosol)

32. 10-Formyltetrahydrofolate:5'-phosphoribosyl-5-amino-4-, EC 2.1.2.3
   10-Formyltetrahydrofolate + AICAR => Tetrahydrofolate + FAICAR  (cytosol)

33. Xanthosine 5'-phosphate phosphohydrolase, EC 3.1.3.5, 3.1.3.5
   H2O + XMP => Phosphate + H+ + Xanthosine  (cytosol)

34. Adenosine 5'-monophosphate phosphohydrolase, EC 3.1.3.5, 3.1.3.5
   H2O + AMP => Phosphate + H+ + Adenosine  (cytosol)

35. ATP:nucleoside-diphosphate phosphatransferase, EC 2.7.4.6
   ATP + GDP <=> ADP + GTP  (cytosol)

36. ATP:nucleoside-diphosphate phosphatransferase, EC 2.7.4.6
   ATP + NDP <=> ADP + NTP  (cytosol)

37. Guanosine 5'-triphosphate pyrophosphohydrolase, EC 3.6.1.8, 3.6.1.19
   H2O + GTP => PPi + GMP  (cytosol)

38. ATP:GTP 3'-pyrophosphotransferase, EC 2.7.6.5
   ATP + GTP => AMP + Guanosine 5'-triphosphate,3'-diphosphate  (cytosol)

39. Guanosine 3'-diphosphate 5'-triphosphate 5'-phosphohydrolase, EC 3.6.1.11, 3.6.1.40
   H2O + Guanosine 5'-triphosphate,3'-diphosphate => Phosphate + H+ + Guanosine 3',5'-bis(diphosphate)  (cytosol)

40. Guanosine-3',5'-bis(diphosphate) 3'-pyrophosphohydrolase, EC 3.1.7.2
   H2O + Guanosine 3',5'-bis(diphosphate) => PPi + GDP  (cytosol)

41. GTP:pyruvate O2-phosphotransferase, EC 2.7.1.40
   GDP + Phosphoenolpyruvate => Pyruvate + GTP  (cytosol)

42. GTP pyrophosphate-lyase (cyclizing), EC 4.6.1.1, 4.6.1.2
   GTP => PPi + cGMP  (cytosol)

43. 3'-Phosphoadenylylsulfate nucleotidohydrolase, EC 3.6.1.9, 3.6.2.2
   H2O + 3-phosphoadenylylsulfate => Adenosine 3-5-bisphosphate + Sulfate + H+  (cytosol)

44. ATP:nucleoside-diphosphate phosphatransferase, EC 2.7.4.6
   ATP + IDP <=> ADP + ITP  (cytosol)

45. Inosine 5'-triphosphate pyrophosphohydrolase, EC 3.6.1.8, 3.6.1.19
   H2O + ITP => PPi + IMP  (cytosol)

46. ADPribose ribophosphohydrolase, EC 3.6.1.13
   H2O + ADPribose => AMP + ribose-5-phosphate  (cytosol)

47. 5-Phosphoribosylamine:pyrophosphate phosphoribosyltransferase, EC 2.4.2.14
   H2O + L-Glutamine + PRPP => PPi + L-Glutamate + 5-Phosphoribosylamine  (cytosol)

48. 5-Phospho-D-ribosylamine:glycine ligase (ADP-forming), EC 6.3.4.13
   ATP + Glycine + 5-Phosphoribosylamine => ADP + Phosphate + H+ + GAR  (cytosol)

49. 10-Formyltetrahydrofolate:5'-phosphoribosylglycinamide, EC 2.1.2.2
   10-Formyltetrahydrofolate + GAR => H+ + Tetrahydrofolate + N-Formyl-GAR  (cytosol)

50. 5'-Phosphoribosylformylglycinamide:L-glutamine amido-ligase, EC 6.3.5.3
   H2O + ATP + L-Glutamine + N-Formyl-GAR => ADP + Phosphate + L-Glutamate + H+ + 5'-Phosphoribosylformylglycinamidine  (cytosol)

51. 2-(Formamido)-N1-(5-phosphoribosyl)acetamidine cyclo-ligase, EC 6.3.3.1
   ATP + 5'-Phosphoribosylformylglycinamidine <=> ADP + Phosphate + H+ + AIR  (cytosol)

52. 2'-Deoxyguanosine 5'-monophosphate phosphohydrolase, EC 3.1.3.5, 3.1.3.5
   H2O + dGMP => Phosphate + H+ + Deoxyguanosine  (cytosol)

53. dGTP triphosphohydrolase, EC 3.1.5.1
   H+ + Deoxyguanosine + Triphosphate => H2O + dGTP  (cytosol)

54. ATP:nucleoside-diphosphate phosphatransferase, EC 2.7.4.6
   ATP + dGDP <=> ADP + dGTP  (cytosol)

55. ATP:(d)GMP phosphotransferase, EC 2.7.4.12, 2.7.4.8
   ATP + dGMP <=> ADP + dGDP  (cytosol)

56. dATP:pyruvate O2-phosphotransferase, EC 2.7.1.40
   Phosphoenolpyruvate + dGDP => Pyruvate + dGTP  (cytosol)

57. ATP:nucleoside-diphosphate phosphatransferase, EC 2.7.4.6
   ATP + dIDP <=> ADP + dITP  (cytosol)

58. 2',3'-Cyclic AMP 3'-nucleotidohydrolase, EC 3.1.4.16
   H2O + 2',3'-Cyclic AMP => 3'-AMP  (cytosol)

59. 3'-Adenosine monophosphate phosphohydrolase, EC 3.1.3.6
   H2O + 3'-AMP => Phosphate + H+ + Adenosine  (cytosol)

60. 1-(5-Phosphoribosyl)-5-amino-4-carboxyimidazole:L-aspartate ligase, EC 6.3.2.6
   ATP + L-Aspartate + 5'-Phosphoribosyl-4-carboxy-5-aminoimidazole => ADP + Phosphate + 2 H+ + SAICAR  (cytosol)

61. 2',3'-Cyclic GMP 3'-nucleotidohydrolase, EC 3.1.4.16
   H2O + 2',3'-Cyclic GMP => Gp  (cytosol)

62. Guanosine 3'-phosphate phosphohydrolase, EC 3.1.3.6
   H2O + Gp => Phosphate + H+ + Guanosine  (cytosol)

63. 5-carboxyamino-1-(5-phospho-D-ribosyl)imidazole carboxymutase, EC 5.4.99.18
   5'-Phosphoribosyl-4-carboxy-5-aminoimidazole => H+ + 5-phosphoribosyl-5-carboxyaminoimidazole  (cytosol)

64. Ribonucleotide reductase: GTP, EC 1.17.4.2
   GTP + trdrd => H2O + dGTP + trdox  (cytosol)